One subsystem of Path2Models BMID000000141695, a genome-scale metabolic model of Rickettsia rickettsii str. Hino: 2 reactions and 1 gene.
The model assigns no subsystems; reactions are grouped by the KEGG pathway of their KEGG reaction, so a group may be only a fragment of its pathway. Arrows are two-way because the pipeline did not curate directions.

1. L-tyrosine:2-oxoglutarate aminotransferase, EC 2.6.1.1, 2.6.1.5, 2.6.1.57, 2.6.1.9
   2-oxoglutarate + L-tyrosine zwitterion <-> 3-(4-hydroxyphenyl)pyruvate + L-glutamate  (intracellular)
   Genes: RPJ_00690
   KEGG R00734

2. L-Tyrosine:oxygen oxidoreductase (deaminating), EC 1.4.3.2
   H(+) + H2O + dioxygen + L-tyrosine zwitterion <-> H(+) + NH4(+) + 3-(4-hydroxyphenyl)pyruvate + hydrogen peroxide  (intracellular)
   Genes: RPJ_00690
   KEGG R00729

Subsystem: Isoquinoline alkaloid biosynthesis